# Histidine metabolism - Listeria monocytogenes SLCC2479 (serotype 3c)
KEGG pathway lmoy00340
Organism: Listeria monocytogenes SLCC2479 (serotype 3c) (Prokaryotes > Bacteria > Bacilli > Listeria)
Projected from a reference pathway through KEGG orthologs, so not all of it need apply to this organism.
Class: Metabolism > Amino acid metabolism

Histidine biosynthesis, PRPP => histidine (module M00026, complete in this genome):
Step 1: 5-Phospho-alpha-D-ribose 1-diphosphate <=> 1-(5-Phospho-D-ribosyl)-ATP. 1-(5-Phospho-D-ribosyl)-ATP + Diphosphate <=> ATP + 5-Phospho-alpha-D-ribose 1-diphosphate (R01071, EC 2.4.2.17). Catalysed by ATP phosphoribosyltransferase: hisG (LMOSLCC2479_0575); ATP phosphoribosyltransferase regulatory subunit: hisZ (LMOSLCC2479_0576).
Step 2: 1-(5-Phospho-D-ribosyl)-ATP => Phosphoribosyl-AMP. 1-(5-Phospho-D-ribosyl)-ATP + H2O <=> Phosphoribosyl-AMP + Diphosphate (R04035, EC 3.6.1.31). Catalysed by phosphoribosyl-ATP pyrophosphohydrolase: hisE (LMOSLCC2479_0568).
Step 3: Phosphoribosyl-AMP => 5-(5-Phospho-D-ribosylaminoformimino)-1-(5-phosphoribosyl)-imidazole-4-carboxamide. Phosphoribosyl-AMP + H2O <=> 5-(5-Phospho-D-ribosylaminoformimino)-1-(5-phosphoribosyl)-imidazole-4-carboxamide (R04037, EC 3.5.4.19). Catalysed by phosphoribosyl-AMP cyclohydrolase: hisI (LMOSLCC2479_0569).
Step 4: 5-(5-Phospho-D-ribosylaminoformimino)-1-(5-phosphoribosyl)-imidazole-4-carboxamide <=> N-(5'-Phospho-D-1'-ribulosylformimino)-5-amino-1-(5''-phospho-D-ribosyl)-4-imidazolecarboxamide (R04640, EC 5.3.1.16). Catalysed by phosphoribosylformimino-5-aminoimidazole carboxamide ribotide isomerase: hisA (LMOSLCC2479_0571).
Step 5: N-(5'-Phospho-D-1'-ribulosylformimino)-5-amino-1-(5''-phospho-D-ribosyl)-4-imidazolecarboxamide => D-erythro-1-(Imidazol-4-yl)glycerol 3-phosphate. N-(5'-Phospho-D-1'-ribulosylformimino)-5-amino-1-(5''-phospho-D-ribosyl)-4-imidazolecarboxamide + L-Glutamine <=> D-erythro-1-(Imidazol-4-yl)glycerol 3-phosphate + 1-(5'-Phosphoribosyl)-5-amino-4-imidazolecarboxamide + L-Glutamate (R04558, EC 4.3.2.10). Catalysed by imidazole glycerol-phosphate synthase subunit HisF: hisF (LMOSLCC2479_0570); imidazole glycerol-phosphate synthase subunit HisH: hisH (LMOSLCC2479_0572).
Step 6: D-erythro-1-(Imidazol-4-yl)glycerol 3-phosphate => 3-(Imidazol-4-yl)-2-oxopropyl phosphate. D-erythro-1-(Imidazol-4-yl)glycerol 3-phosphate <=> 3-(Imidazol-4-yl)-2-oxopropyl phosphate + H2O (R03457, EC 4.2.1.19). Catalysed by imidazoleglycerol-phosphate dehydratase: hisB (LMOSLCC2479_0573).
Step 7: 3-(Imidazol-4-yl)-2-oxopropyl phosphate <=> L-Histidinol phosphate. L-Histidinol phosphate + 2-Oxoglutarate <=> 3-(Imidazol-4-yl)-2-oxopropyl phosphate + L-Glutamate (R03243, EC 2.6.1.9). Catalysed by histidinol-phosphate aminotransferase: hisC (LMOSLCC2479_1988).
Step 8: L-Histidinol phosphate => L-Histidinol. L-Histidinol phosphate + H2O <=> L-Histidinol + Orthophosphate (R03013, EC 3.1.3.15). Catalysed by histidinol-phosphatase (PHP family): hisJ (LMOSLCC2479_0577).
Step 9: L-Histidinol => L-Histidinal. L-Histidinol + NAD+ <=> L-Histidinal + NADH + H+ (R03012, EC 1.1.1.23). Catalysed by histidinol dehydrogenase: hisD (LMOSLCC2479_0574).
Step 10: L-Histidinal => L-Histidine. L-Histidinal + H2O + NAD+ <=> L-Histidine + NADH + H+ (R01163, EC 1.1.1.23). Catalysed by histidinol dehydrogenase: hisD.

Modules complete in this genome:
- Histidine biosynthesis, PRPP => histidine (M00026)
